A KEGG organism pathway
Organism: Subtercola endophyticus (Prokaryotes > Bacteria > Actinomycetota > Subtercola)
Projected from a reference pathway through KEGG orthologs, so not all of it need apply to this organism.

## Reactions
- Catechol => 2-Hydroxymuconate semialdehyde. Catechol + Oxygen <=> 2-Hydroxymuconate semialdehyde (R00816, EC 1.13.11.2). Catalysed by catechol 2,3-dioxygenase: LQ955_18420.
- 4-Methylcatechol => 2-Hydroxy-5-methyl-cis,cis-muconic semialdehyde. 4-Methylcatechol + Oxygen <=> 2-Hydroxy-5-methyl-cis,cis-muconic semialdehyde (R05295, EC 1.13.11.2). Catalysed by catechol 2,3-dioxygenase: LQ955_18420.
- trans-Cinnamate => cis-3-(3-Carboxyethenyl)-3,5-cyclohexadiene-1,2-diol. trans-Cinnamate + Oxygen + NADH + H+ <=> cis-3-(3-Carboxyethenyl)-3,5-cyclohexadiene-1,2-diol + NAD+ (R06783, EC 1.14.12.19). Catalysed by 3-phenylpropionate/trans-cinnamate dioxygenase ferredoxin reductase component: LQ955_00105; 3-phenylpropionate/trans-cinnamate dioxygenase ferredoxin component: LQ955_06275.
- p-Tolualdehyde => Toluate. p-Tolualdehyde + NADP+ + H2O <=> Toluate + NADPH + H+ (R05289, EC 1.2.1.28). Catalysed by benzaldehyde dehydrogenase (NAD): LQ955_03095, LQ955_03100.
- 2-Methylbenzaldehyde => o-Toluate. 2-Methylbenzaldehyde + NADP+ + H2O <=> o-Toluate + NADPH + H+ (R05663, EC 1.2.1.28). Catalysed by benzaldehyde dehydrogenase (NAD): LQ955_03095, LQ955_03100.
- 3-Methylbenzaldehyde => m-Methylbenzoate. 3-Methylbenzaldehyde + NADP+ + H2O <=> m-Methylbenzoate + NADPH + H+ (R05664, EC 1.2.1.28). Catalysed by benzaldehyde dehydrogenase (NAD): LQ955_03095, LQ955_03100.
- Benzoyl-CoA => Cyclohexa-1,5-diene-1-carbonyl-CoA. Benzoyl-CoA + Reduced ferredoxin + 2 ATP + 2 H2O <=> Cyclohexa-1,5-diene-1-carbonyl-CoA + Oxidized ferredoxin + 2 Orthophosphate + 2 ADP (R02451, EC 1.3.7.8). Catalysed by benzoyl-CoA reductase subunit B: LQ955_14170.
- Benzaldehyde => Benzoate. Benzaldehyde + NAD+ + H2O <=> Benzoate + NADH + H+ (R01419, EC 1.2.1.28). Catalysed by benzaldehyde dehydrogenase (NAD): LQ955_03095, LQ955_03100.
- 2-Hydroxycyclohexane-1-carbonyl-CoA => 2-Oxocyclohexane-1-carbonyl-CoA. 2-Hydroxycyclohexane-1-carbonyl-CoA + NAD+ <=> 2-Oxocyclohexane-1-carbonyl-CoA + NADH + H+ (R05582, EC 1.1.1.-). Catalysed by 2-hydroxycyclohexanecarboxyl-CoA dehydrogenase: LQ955_14140.
- 2-Oxocyclohexane-1-carbonyl-CoA => Pimeloyl-CoA. 2-Oxocyclohexane-1-carbonyl-CoA + H2O <=> Pimeloyl-CoA (R05592, EC 3.1.2.-). Catalysed by 2-ketocyclohexanecarboxyl-CoA hydrolase: LQ955_14150.
- 3,4-Dihydroxybenzoate => 3-Carboxy-cis,cis-muconate. 3,4-Dihydroxybenzoate + Oxygen <=> 3-Carboxy-cis,cis-muconate (R01631, EC 1.13.11.3). Catalysed by protocatechuate 3,4-dioxygenase, alpha subunit: pcaG (LQ955_16860); protocatechuate 3,4-dioxygenase, beta subunit: pcaH (LQ955_16855).
- 3-Carboxy-cis,cis-muconate => 2-Carboxy-2,5-dihydro-5-oxofuran-2-acetate. 2-Carboxy-2,5-dihydro-5-oxofuran-2-acetate <=> 3-Carboxy-cis,cis-muconate (R03307, EC 5.5.1.2). Catalysed by 3-carboxy-cis,cis-muconate cycloisomerase: LQ955_16865.
- 2-Carboxy-2,5-dihydro-5-oxofuran-2-acetate => 2-Oxo-2,3-dihydrofuran-5-acetate. 2-Carboxy-2,5-dihydro-5-oxofuran-2-acetate <=> 2-Oxo-2,3-dihydrofuran-5-acetate + CO2 (R03470, EC 4.1.1.44). Catalysed by 4-carboxymuconolactone decarboxylase: pcaC (LQ955_16875).
- 4-Hydroxybenzoate => 3,4-Dihydroxybenzoate. 4-Hydroxybenzoate + Oxygen + NADPH + H+ <=> 3,4-Dihydroxybenzoate + NADP+ + H2O (R01298, EC 1.14.13.2). Catalysed by p-hydroxybenzoate 3-monooxygenase: LQ955_17705.
- 2,3-Dihydroxytoluene => 2-Hydroxy-6-keto-2,4-heptadienoate. 2,3-Dihydroxytoluene + Oxygen <=> 2-Hydroxy-6-keto-2,4-heptadienoate (R04089, EC 1.13.11.2). Catalysed by catechol 2,3-dioxygenase: LQ955_18420.
- 3-Hydroxybenzaldehyde => 3-Hydroxybenzoate. 3-Hydroxybenzaldehyde + NAD+ + H2O <=> 3-Hydroxybenzoate + NADH + H+ (R07667, EC 1.2.1.28). Catalysed by benzaldehyde dehydrogenase (NAD): LQ955_03095, LQ955_03100.
- 3-Vinylcatechol => 2-Hydroxy-6-oxoocta-2,4,7-trienoate. 3-Vinylcatechol + Oxygen <=> 2-Hydroxy-6-oxoocta-2,4,7-trienoate (R05404, EC 1.13.11.2). Catalysed by catechol 2,3-dioxygenase: LQ955_18420.
- Phenylpropanoate => cis-3-(Carboxy-ethyl)-3,5-cyclo-hexadiene-1,2-diol. Phenylpropanoate + Oxygen + NADH + H+ <=> cis-3-(Carboxy-ethyl)-3,5-cyclo-hexadiene-1,2-diol + NAD+ (R06782, EC 1.14.12.19). Catalysed by 3-phenylpropionate/trans-cinnamate dioxygenase ferredoxin reductase component: LQ955_00105; 3-phenylpropionate/trans-cinnamate dioxygenase ferredoxin component: LQ955_06275.
- 1-Hydroxymethylnaphthalene => 1-Naphthaldehyde. 1-Hydroxymethylnaphthalene + NAD+ <=> 1-Naphthaldehyde + NADH + H+ (R06917, EC 1.1.1.1). Catalysed by S-(hydroxymethyl)glutathione dehydrogenase / alcohol dehydrogenase: LQ955_14205; alcohol dehydrogenase, propanol-preferring: LQ955_05360, LQ955_07835.
- (2-Naphthyl)methanol => 2-Naphthaldehyde. (2-Naphthyl)methanol + NAD+ <=> 2-Naphthaldehyde + NADH + H+ (R06927, EC 1.1.1.1). Catalysed by S-(hydroxymethyl)glutathione dehydrogenase / alcohol dehydrogenase: LQ955_14205; alcohol dehydrogenase, propanol-preferring: LQ955_05360, LQ955_07835.

Name of this pathway: Degradation of aromatic compounds - Subtercola endophyticus
KEGG pathway suba01220
Class: Pathway map

Microorganisms are known to be capable of degrading diverse chemical substances including man-made chemicals in the environment that are mostly aromatic compounds. This diagram illustrates combination patterns of reaction modules for biodegradation of aromatic compounds, consisting of three main types of ring dihydroxylation modules, followed by meta- or ortho-cleavage modules, together with an optional preprocessing module for converting methyl group to carboxyl group on the aromatic ring.
